One subsystem of output_orthofinder_from_ec042 (PaulineGHG/aucomana), a genome-scale metabolic model of an organism or community that the file does not name: 10 reactions and 15 genes.

1. fructose-bisphosphate aldolase class 2
   β-D-fructose 1,6-bisphosphate ⇌ glycerone phosphate + D-glyceraldehyde 3-phosphate  (cytosol)
   Genes: (EcHS_A3083) or (EcHS_A2233)

2. triosephosphate isomerase
   D-glyceraldehyde 3-phosphate ⇌ glycerone phosphate  (cytosol)
   Genes: EcHS_A4150

3. transketolase 2
   D-sedoheptulose 7-phosphate + D-glyceraldehyde 3-phosphate ⇌ D-ribose 5-phosphate + D-xylulose 5-phosphate  (cytosol)
   Genes: (EcHS_A2594) or (EcHS_A3093)

4. ribose 5-phosphate isomerase A
   D-ribose 5-phosphate ⇌ D-ribulose 5-phosphate  (cytosol)
   Genes: EcHS_A3072

5. ribulose-phosphate 3-epimerase
   D-ribulose 5-phosphate ⇌ D-xylulose 5-phosphate  (cytosol)
   Genes: EcHS_A3582

6. transketolase 2
   D-erythrose 4-phosphate + D-xylulose 5-phosphate ⇌ β-D-fructofuranose 6-phosphate + D-glyceraldehyde 3-phosphate  (cytosol)
   Genes: (EcHS_A2594) or (EcHS_A3093)

7. transaldolase A
   D-sedoheptulose 7-phosphate + D-glyceraldehyde 3-phosphate ⇌ β-D-fructofuranose 6-phosphate + D-erythrose 4-phosphate  (cytosol)
   Genes: (EcHS_A2593) or (EcHS_A0009)

8. glyceraldehyde-3-phosphate dehydrogenase C
   D-glyceraldehyde 3-phosphate + phosphate + NAD+ ⇌ H+ + 3-phospho-D-glyceroyl phosphate + NADH  (cytosol)
   Genes: (EcHS_A1499) or (EcHS_A1864)

9. phosphoglycerate kinase
   3-phospho-D-glycerate + ATP ⇌ 3-phospho-D-glyceroyl phosphate + ADP  (cytosol)
   Genes: EcHS_A3084

10. fructose-1,6-bisphosphatase class II
   β-D-fructose 1,6-bisphosphate + H2O → phosphate + β-D-fructofuranose 6-phosphate  (cytosol)
   Genes: (EcHS_A3088) or (EcHS_A4485) or (EcHS_A4156)

Genes: EcHS_A2594, EcHS_A3093, EcHS_A3083, EcHS_A2233, EcHS_A3088, EcHS_A4485, EcHS_A4156, EcHS_A1499, EcHS_A1864, EcHS_A3084, EcHS_A3072, EcHS_A3582, EcHS_A2593, EcHS_A0009, EcHS_A4150

Subsystem: formaldehyde assimilation III (dihydroxyacetone cycle)